. (ModelSEED/MicrobiomeNotebooks), a genome-scale metabolic model of Subdoligranulum variabile DSM 15176: subsystems with one or two reactions
The model file names no subsystems; reactions are grouped by the subsystem or pathway that their identifiers have in BiGG, VMH, KEGG or MetaCyc, so a group may be only a fragment of its pathway.

methylglyoxal degradation VI
- NAD + (R)-1,2-Propanediol <=> NADH + H+ + D-Lactaldehyde in the cytosol. (R)-Propane-1,2-diol:NAD+ oxidoreductase (EC 1.1.1.77), encoded by LNLACP_00085.

S-adenosyl-L-methionine cycle I
- S-Ribosylhomocysteine => Homocysteine + 4-5-dihydroxy-2-3-pentanedione in the cytosol. S-ribosylhomocysteine lyase (EC 4.4.1.21), encoded by LNLACP_00580.

(aminomethyl)phosphonate degradation
- H2O + PPi => 2 Phosphate + H+ in the cytosol. diphosphate phosphohydrolase (EC 3.6.1.1), encoded by LNLACP_05215.

poly(ribitol phosphate) wall teichoic acid biosynthesis I (B. subtilis)
- UDP-N-acetyl-D-mannosamine + Undecaprenyl diphospho N-acetyl-glucosamine <=> UDP + N-Acetyl-beta-D-mannosaminyl-1,4-N-acetyl-D- glucosaminyldiphosphoundecaprenol in the cytosol. UDP-N-acetyl-D-mannosamine:N-acetyl-beta-D-glucosaminyldiphosphoundecaprenol beta-1,4-N-acetylmannosaminyltransferase (EC 2.4.1.187), encoded by LNLACP_04895.

Steroid hormone biosynthesis
- H2O + Estrone 3-sulfate <=> Sulfate + H+ + Estrone in the cytosol. Estrone 3-sulfate sulfohydrolase (EC 3.1.6.1, 3.1.6.2), encoded by LNLACP_07425 or LNLACP_15145.

L-lysine biosynthesis I
- Pyruvate + L-Aspartate4-semialdehyde => 2 H2O + H+ + Dihydrodipicolinate in the cytosol. L-Aspartate-4-semialdehyde hydro-lyase (adding pyruvate and cyclizing) (EC 4.2.1.52), encoded by LNLACP_14650.

superpathway of phospholipid biosynthesis I (bacteria)
- Glycerol-3-phosphate + strcoa => CoA + 1-octadecanoyl-sn-glycerol 3-phosphate in the cytosol. acyl-CoA:sn-glycerol-3-phosphate 1-O-acyltransferase (EC 2.3.1.15), encoded by LNLACP_00335.

Biotin metabolism
- ATP + BIOT => PPi + Biotinyl-5-AMP in the cytosol. Biotin:CoA ligase (AMP-forming) (EC 6.2.1.11, 6.3.4.10, 6.3.4.11), encoded by LNLACP_07460 or LNLACP_11645.
- Biotinyl-5-AMP + Apo-[carboxylase] <=> AMP + H+ + Holo-[carboxylase] in the cytosol. Biotinyl-5'-AMP:apo-[carboxylase] ligase (AMP-forming) (EC 6.3.4.10, 6.3.4.11, 6.3.4.15), encoded by LNLACP_07460 or LNLACP_11645.

Ubiquinone and other terpenoid-quinone biosynthesis
- 2-Oxoglutarate + L-Tyrosine <=> L-Glutamate + p-hydroxyphenylpyruvate in the cytosol. L-Tyrosine:2-oxoglutarate aminotransferase (EC 2.6.1.1, 2.6.1.5, 2.6.1.57), encoded by LNLACP_02885 or LNLACP_04215 or LNLACP_07360 or LNLACP_10000 or LNLACP_13120 or LNLACP_07360 or LNLACP_13120 or LNLACP_12010.
- Chorismate => Isochorismate in the cytosol. Chorismate hydroxymutase (EC 5.4.4.2, 5.4.99.6), no gene assigned.

rubber biosynthesis
- Isopentenyldiphosphate + Farnesyldiphosphate => PPi + H+ + trans,trans,cis-Geranylgeranyl diphosphate in the cytosol. Farnesyl diphosphate:Isopentenyl diphosphate farnesyl cistransferase (EC 2.5.1.-), encoded by LNLACP_11630.

glycerol degradation V
- Phosphoenolpyruvate + Glycerone <=> Pyruvate + Glycerone-phosphate in the cytosol. Phosphoenolpyruvate:glycerone phosphotransferase (EC 2.7.1.121), encoded by LNLACP_03690.

Glutathione metabolism
- H2O + Cys-Gly <=> Glycine + L-Cysteine in the cytosol. L-cysteinylglycine dipeptidase (EC 3.4.11.1, 3.4.11.2, 3.4.11.23), encoded by LNLACP_13285 or LNLACP_14470 or LNLACP_12590.

D-Alanine metabolism
- L-Alanine <=> D-Alanine in the cytosol. alanine racemase (EC 5.1.1.1), encoded by LNLACP_02040 or LNLACP_05105.
- ATP + 2 D-Alanine => ADP + Phosphate + H+ + Ala-Ala in the cytosol. D-AlanineD-Alanine ligase (ADP-forming) (EC 6.3.2.4), encoded by LNLACP_05055.

superpathway of methylglyoxal degradation
- D-Lactate + Ubiquinone-8 => Pyruvate + Ubiquinol-8 in the cytosol. D-lactate dehydrogenase (EC 1.1.-.-, 1.1.2.4, 1.1.5.-), encoded by LNLACP_00835 or LNLACP_07930.

aerobic respiration I (cytochrome c)
- NADH + H+ + Ubiquinone-8 => NAD + Ubiquinol-8 in the cytosol. dihydronicotinamide adenine dinucleotide-coenzyme Q reductase (EC 1.6.5.2, 1.6.5.3, 1.6.5.9), encoded by LNLACP_15205.

ophiobolin F biosynthesis
- Isopentenyldiphosphate + Geranylgeranyl diphosphate => PPi + H+ + pendp in the cytosol. geranylgeranyl-diphosphate:isopentenyl-diphosphate transtransferase (EC 2.5.1.81), encoded by LNLACP_14765.

Selenocompound metabolism
- H2O + ATP + Selenide => Phosphate + AMP + 2 H+ + Selenophosphate in the cytosol. ATP:selenide, water phosphotransferase (EC 2.7.9.3), encoded by LNLACP_06545.

long-chain fatty acid activation
- ATP + CoA + ocdca => PPi + AMP + H+ + strcoa in the cytosol. acyl-coenzyme A ligase (EC 6.2.1.3), encoded by LNLACP_04405.
- ATP + CoA + Myristic acid => PPi + AMP + H+ + Myristoyl-CoA in the cytosol. acyl-coenzyme A ligase (EC 6.2.1.3), encoded by LNLACP_04405.

Lysine degradation
- H2O + NAD + Saccharopine <=> NADH + L-Glutamate + H+ + 2-Aminoadipate 6-semialdehyde in the cytosol. N6-(L-1,3-Dicarboxypropyl)-L-lysine:NAD+ oxidoreductase (EC 1.5.1.9), encoded by LNLACP_06305.
- 2-Oxo-6-aminocaproate => H2O + H+ + delta1-Piperideine-2-carboxylate in the cytosol. 6-Amino-2-oxohexanoate cyclation, no gene assigned.

9-decynoate biosynthesis
- ATP + Decanoate + ACP => PPi + AMP + H+ + Decanoyl-ACP in the cytosol. acyl-[acyl-carrier-protein] synthetase  (n-C10:0) (EC 6.2.1.20), encoded by LNLACP_01345 or LNLACP_01690 or LNLACP_03515 or LNLACP_04410.

sedoheptulose bisphosphate bypass
- ATP + Sedoheptulose7-phosphate => ADP + H+ + Sedoheptulose 1,7-bisphosphate in the cytosol. ATP:Sedoheptulose 7-phosphate 1-phosphotransferase (EC 2.7.1.11), encoded by LNLACP_03850 or LNLACP_03855 or LNLACP_04740 or LNLACP_13380 or LNLACP_14350.

enterobacterial common antigen biosynthesis
- 2-Oxoglutarate + dTDP-4-amino-4,6-dideoxy-D-galactose <=> L-Glutamate + dTDP-4-oxo-6-deoxy-D-glucose in the cytosol. dTDP-4-amino-4,6-dideoxy-D-galactose:2-oxoglutarate aminotransferase (EC 2.6.1.-, 2.6.1.33, 2.6.1.59), encoded by LNLACP_04205.

lactate biosynthesis (archaea)
- Glyceraldehyde3-phosphate => Phosphate + enolaldehyde in the cytosol. RXN-8075, encoded by LNLACP_03540 or LNLACP_04730.

cytidylyl molybdenum cofactor biosynthesis
- CTP + Mo-molybdopterin <=> PPi + MCD in the cytosol. molybdenum cofactor cytidylyltransferase (EC 2.7.7.76), encoded by LNLACP_04815.

superpathway of branched chain amino acid biosynthesis
- NADP + (2R)-2,3-dihydroxy-3-methylbutanoate <=> NADPH + H+ + (2S)-2-hydroxy-2-methyl-3-oxobutanoate in the cytosol. (R)-2,3-Dihydroxy-3-methylbutanoate:NADP+ oxidoreductase (isomerizing) (EC 1.1.1.86), encoded by LNLACP_10365 or LNLACP_10365.

thiamine diphosphate biosynthesis I (E. coli)
- 2 H+ + 4-Amino-2-methyl-5-diphosphomethylpyrimidine + (2R,5Z)-4-methyl-5-[2-(phosphonatooxy)ethylidene]-2,5-dihydro-1,3-thiazole-2-carboxylate => CO2 + PPi + Thiamine phosphate in the cytosol. thiamin phosphate synthase (EC 2.5.1.3), encoded by LNLACP_09865.

methylerythritol phosphate pathway I
- H2O + 1-Hydroxy-2-methyl-2-butenyl 4-diphosphate + Oxidized-flavodoxins <=> 2 H+ + 2-C-methyl-D-erythritol2-4-cyclodiphosphate + Reduced-flavodoxins in the cytosol. [c0] (EC 1.17.7.3), encoded by LNLACP_13590.

UDP-N-acetyl-beta-L-fucosamine biosynthesis
- UDP-2-acetamido-2,6-dideoxy-beta-L-talose <=> UDP-2-acetamido-2,6-dideoxy-L-galactose(2-) in the cytosol. UDP-2-acetamido-2,6-dideoxy-beta-L-talose 2-epimerase (EC 5.1.3.28), encoded by LNLACP_01370.

Entner-Doudoroff pathway III (semi-phosphorylative)
- H2O + NAD + Glyceraldehyde3-phosphate => NADH + 2 H+ + 3-Phosphoglycerate in the cytosol. RXN-3443 (EC 1.2.1.3), encoded by LNLACP_04925.

thioredoxin pathway
- NADP + Red-Thioredoxin <=> NADPH + H+ + Ox-Thioredoxin in the cytosol. NADPH-thioredoxin reductase (EC 1.8.1.9), encoded by LNLACP_04640 or LNLACP_06630 or LNLACP_07835 or LNLACP_08980.

thiazole biosynthesis I (facultative anaerobic bacteria)
- C15812 + Adenylated-ThiS-Proteins + 2 Reducedferredoxin => AMP + Sulfur-Carrier-Proteins-ThiI + C-terminal Gly-NH-CH(2)-C(O)SH residue + 2 Oxidizedferredoxin in the cytosol. [c0], encoded by LNLACP_02495.

glycogen degradation I
- Phosphate + Maltotetraose <=> Glucose-1-phosphate + Amylotriose in the cytosol. maltodextrin phosphorylase (EC 2.4.1.1), encoded by LNLACP_02905 or LNLACP_05505.

thiazole component of thiamine diphosphate biosynthesis I
- L-Cysteine + Sulfur-Carrier-Proteins-ThiI => L-Alanine + C15812 in the cytosol. cysteine:[ThiI sulfur-carrier protein]-L-cysteine sulfurtransferase desulfurase, encoded by LNLACP_02500 or LNLACP_05660 or LNLACP_06550 or LNLACP_09990.

tetrahydromethanopterin biosynthesis
- 4-(beta-D-ribofuranosyl)-N-succinylaminobenzene 5'-phosphate <=> Fumarate + (1S)-1-(4-aminophenyl)-1,4-anhydro-5-O-phosphonato-D-ribitol in the cytosol. [c0] (EC 4.3.2.-), encoded by LNLACP_01240.

aminopropanol phosphate biosynthesis II
- H+ + L-2-Amino-acetoacetate => CO2 + Aminoacetone in the cytosol. L-2-amino-3-oxobutanoate decarboxylation (spontaneous), no gene assigned.

L-lysine degradation VII
- H2O2 + 2-Oxo-6-aminocaproate => H2O + CO2 + 5-Aminopentanoate in the cytosol. RXN-8243, no gene assigned.

Biosynthesis of siderophore group nonribosomal peptides
- Isochorismate + H2O => Pyruvate + 2,3-Dihydroxy-2,3-dihydrobenzoate in the cytosol. Isochorismate pyruvate-hydrolase (EC 3.3.2.1), no gene assigned.
- 2,3-Dihydroxy-2,3-dihydrobenzoate + NAD => 2,3-Dihydroxybenzoate + NADH + H+ in the cytosol. 2,3-dihydro-2,3-dihydroxybenzoate:NAD+ oxidoreductase (EC 1.3.1.28), no gene assigned.

coenzyme M biosynthesis I
- Sulfoacetaldehyde + L-Cysteine => 2-(sulfomethyl)thiazolidine-4-carboxylic acid + H2O in the cytosol. sulfomethyl thiazolidine synthase, no gene assigned.
- sulfoethylcysteine + H2O => NH3 + Pyruvate + CoM in the cytosol. coenzyme M synthase, no gene assigned.

Ascorbate and aldarate metabolism
- H2O + UDPglucuronate => UDP + Glucuronate in the cytosol. UDP-glucuronate glucuronohydrolase (EC 2.4.1.17, 3.2.1.-), no gene assigned.

Synthesis and degradation of ketone bodies
- H2O + Acetyl-CoA + Acetoacetyl-CoA => HMG-CoA + CoA + H+ in the cytosol. acetyl-CoA:acetoacetyl-CoA C-acetyltransferase (thioester-hydrolysing, carboxymethyl-forming) (EC 2.3.3.10, 4.1.3.5), no gene assigned.
- Succinate + Acetoacetyl-CoA => Succinyl-CoA + Acetoacetate in the cytosol. succinyl-CoA:acetoacetate CoA-transferase (EC 2.8.3.5), no gene assigned.

superpathway of chorismate metabolism
- H2O + GTP => Formate + H+ + 7,8-Dihydroneopterin 3'-triphosphate in the cytosol. GTP 7,8-8,9-dihydrolase (EC 3.5.4.16), no gene assigned.

Tyrosine metabolism
- H+ + L-Tyrosine => Tyramine + CO2 in the cytosol. L-tyrosine carboxy-lyase (tyramine-forming) (EC 4.1.1.25, 4.1.1.28), no gene assigned.

archaetidylinositol biosynthesis
- Inositol 3-phosphate + 5'-O-[({[(2S)-2,3-bis{[(3R,7R,11R)-3,7,11,15-tetramethylhexadecyl]oxy}propoxy]phosphinato}oxy)phosphinato]cytidine => CMP + H+ + (2S)-2,3-bis{[(3R,7R,11R)-3,7,11,15-tetramethylhexadecyl]oxy}propyl (1S,2R,3S,4S,5R,6R)-2,3,4,6-tetrahydroxy-5-(phosphonatooxy)cyclohexyl phosphate in the cytosol. rxn44994_c0 (EC 2.7.8.39), no gene assigned.
- H2O + (2S)-2,3-bis{[(3R,7R,11R)-3,7,11,15-tetramethylhexadecyl]oxy}propyl (1S,2R,3S,4S,5R,6R)-2,3,4,6-tetrahydroxy-5-(phosphonatooxy)cyclohexyl phosphate => Phosphate + 2,3-O-diphytanyl-sn-glycero-1-phospho-myo-inositol in the cytosol. rxn47256_c0, no gene assigned.